Cysteine and methionine metabolism in Pan paniscus
Subsystem of Path2Models BMID000000142379, a genome-scale metabolic model of Pan paniscus. It holds 30 reactions and 36 genes.
The model assigns no subsystems; reactions are grouped by the KEGG pathway of their KEGG reaction, so a group may be only a fragment of its pathway. Arrows are two-way because the pipeline did not curate directions.

1. L-serine hydro-lyase (adding homocysteine; L-cystathionine-forming), EC 4.2.1.22
   H2O + L-cystathionine dizwitterion ⇌ homocysteine zwitterion + L-serine  (intracellular)
   Genes: CBS
   KEGG R01290

2. Trimethylaminoacetate:L-homosysteine S-methyltransferase, EC 2.1.1.5
   homocysteine zwitterion + betaine ⇌ N,N-dimethylglycine zwitterion + L-methionine zwitterion  (intracellular)
   Genes: BHMT or MTR
   KEGG R02821

3. R07396, EC 2.6.1.2, 2.6.1.42, 2.6.1.5, 2.6.1.57, 2.6.1.6, 2.6.1.73
   4-methylthio-2-oxobutanoate + L-glutamate ⇌ 2-oxoglutarate + L-methionine zwitterion  (intracellular)
   Genes: TAT or IL4I1
   KEGG R07396

4. L-cysteate:2-oxoglutarate aminotransferase, EC 2.6.1.1
   2-oxoglutarate + L-cysteate(1-) ⇌ 3-sulfonatopyruvate(2-) + L-glutamate  (intracellular)
   Genes: GOT1 or GOT2
   KEGG R02433

5. 3-sulfino-L-alanine:2-oxoglutarate aminotransferase, EC 2.6.1.-, 2.6.1.1
   2-oxoglutarate + 3-sulfino-L-alanine ⇌ 3-sulfinyl-pyruvate + L-glutamate  (intracellular)
   Genes: GOT1 or GOT2
   KEGG R02619

6. L-Cysteine:2-oxoglutarate aminotransferase, EC 2.6.1.1, 2.6.1.3
   2-oxoglutarate + L-cysteine zwitterion ⇌ 3-mercaptopyruvate + L-glutamate  (intracellular)
   Genes: GOT1 or GOT2
   KEGG R00895

7. 3-Mercaptopyruvate:cyanide sulfurtransferase, EC 2.8.1.2
   pyruvate + trioxidosulfanidosulfate(1-) ⇌ 3-mercaptopyruvate + HSO(3)(-)  (intracellular)
   Genes: MPST or TST
   KEGG R03105

8. L-cysteine:2-oxoglutarate aminotransferase, EC 2.6.1.1
   2-oxoglutarate + L-cysteine zwitterion ⇌ 3-mercaptopyruvate + glutamate(1-)  (intracellular)
   Genes: GOT1 or GOT2
   KEGG R00896

9. 3-Mercaptolactate:NAD+ oxidoreductase, EC 1.1.1.27
   H(+) + NADH(2-) + 3-mercaptopyruvate ⇌ NAD(+) + 3-Mercaptolactate  (intracellular)
   Genes: LDHB or LDHAL6B or LDHA or LDHC or LDHAL6A
   KEGG R03104

10. 5-Methyltetrahydrofolate:L-homocysteine S-methyltransferase, EC 2.1.1.13, 2.1.1.14
   L-methionine zwitterion + (6S)-5,6,7,8-tetrahydrofolate ⇌ homocysteine zwitterion + 5-methyltetrahydrofolate(2-)  (intracellular)
   Genes: MTR or BHMT
   KEGG R00946

11. S-Adenosyl-L-homocysteine hydrolase, EC 3.3.1.1
   S-adenosyl-L-homocysteine + H2O ⇌ homocysteine zwitterion + adenosine  (intracellular)
   Genes: AHCY or AHCYL2 or AHCYL1
   KEGG R00192

12. S-Adenosyl-L-methionine:L-homocysteine S-methyltransferase, EC 2.1.1.-, 2.1.1.10
   H(+) + S-adenosyl-L-homocysteine + L-methionine zwitterion ⇌ homocysteine zwitterion + S-adenosyl-L-methionine  (intracellular)
   Genes: BHMT or MTR
   KEGG R00650

13. S-adenosyl-L-methionine carboxy-lyase [(5-deoxy-5-adenosyl)(3-aminopropyl)methylsulfonium-forming], EC 4.1.1.50
   H(+) + S-adenosyl-L-methionine ⇌ CO(2) + S-adenosylmethioninaminium  (intracellular)
   Genes: AMD1 or LOC100970247
   KEGG R00178

14. S-adenosylmethioninamine:putrescine 3-aminopropyltransferase, EC 2.5.1.16
   H(+) + spermidine(3+) + 5'-S-methyl-5'-thioadenosine ⇌ putrescine + S-adenosylmethioninaminium  (intracellular)
   Genes: SRM
   KEGG R01920

15. S-adenosylmethioninamine:spermidine 3-aminopropyltransferase, EC 2.5.1.16, 2.5.1.22
   H(+) + 5'-S-methyl-5'-thioadenosine + spermine(4+) ⇌ spermidine(3+) + S-adenosylmethioninaminium  (intracellular)
   Genes: LOC100974711 or SRM
   KEGG R02869

16. ATP:L-methionine S-adenosyltransferase, EC 2.5.1.6
   H2O + ATP + L-methionine zwitterion ⇌ diphosphate(3-) + S-adenosyl-L-methionine + phosphate  (intracellular)
   Genes: MAT2B or MAT2A or MAT1A
   KEGG R00177

17. S-Adenosyl-L-methionine:DNA (cytosine-5-)-methyltransferase, EC 2.1.1.37
   H(+) + a DNA 5-methylcytosine + S-adenosyl-L-homocysteine ⇌ DNA-Cytosines + S-adenosyl-L-methionine  (intracellular)
   Genes: DNMT1 or DNMT3B or DNMT3A or DNMT3L
   KEGG R04858

18. 5-Methyltetrahydropteroyltri-L-glutamate:L-homocysteine S-methyltransferase, EC 2.1.1.14
   homocysteine zwitterion + 5-methyltetrahydropteroyltri-L-glutamate(4-) ⇌ tetrahydropteroyltri-L-glutamate(4-) + L-methionine zwitterion  (intracellular)
   Genes: BHMT or MTR
   KEGG R04405

19. L-Methionine:oxygen oxidoreductase (deaminating), EC 1.4.3.2
   H2O + dioxygen + L-methionine zwitterion ⇌ NH4(+) + hydrogen peroxide + 4-methylthio-2-oxobutanoate  (intracellular)
   Genes: IL4I1 or TAT
   KEGG R00648

20. 1,2-dihydroxy-5-(methylthio)pent-1-en-3-one:oxygen oxidoreductase (formate-forming), EC 1.13.11.54
   H(+) + 4-methylthio-2-oxobutanoate + formate ⇌ dioxygen + 1,2-dihydroxy-3-keto-5-methylthiopentene  (intracellular)
   Genes: ADI1
   KEGG R07364

21. 1,2-dihydroxy-5-(methylthio)pent-1-en-3-one:oxygen oxidoreductase (formate- and CO-forming), EC 1.13.11.53
   H(+) + dioxygen + 1,2-dihydroxy-3-keto-5-methylthiopentene ⇌ H(+) + 3-(methylthio)propionate + carbon monoxide(1+) + formate  (intracellular)
   Genes: ADI1
   KEGG R07363

22. 2-hydroxy-5-(methylthio)-3-oxopent-1-enyl phosphate phosphohydrolase, EC 3.1.3.77, 3.1.3.87
   H2O + 5-(methylsulfanyl)-2,3-dioxopentyl phosphate(2-) ⇌ H(+) + 1,2-dihydroxy-3-keto-5-methylthiopentene + phosphate  (intracellular)
   Genes: ENOPH1
   KEGG R07394, R07395

23. L-Cysteine:oxygen oxidoreductase, EC 1.13.11.20
   H(+) + 3-sulfino-L-alanine ⇌ dioxygen + L-cysteine zwitterion  (intracellular)
   Genes: CDO1
   KEGG R00893

24. L-cystathionine cysteine-lyase (deaminating; 2-oxobutanoate-forming), EC 4.4.1.1
   H2O + L-cystathionine dizwitterion ⇌ NH4(+) + 2-oxobutanoate + L-cysteine zwitterion  (intracellular)
   Genes: CTH
   KEGG R01001

25. L-Cysteine hydrogen-sulfide-lyase (deaminating; pyruvate-forming), EC 4.1.99.1, 4.4.1.1, 4.4.1.8
   H2O + L-cysteine zwitterion ⇌ H(+) + NH4(+) + pyruvate + hydrogen sulfide  (intracellular)
   Genes: CTH
   KEGG R00782

26. L-Cystine L-Cysteine-lyase (deaminating), EC 4.4.1.1, 4.4.1.8
   H2O + L-cystine zwitterion ⇌ NH4(+) + pyruvate + 3-disulfanyl-L-alanine zwitterion  (intracellular)
   Genes: CTH
   KEGG R02408

27. L-Serine hydro-lyase, EC 4.3.1.17
   2-aminoacrylic acid + H2O ⇌ L-serine  (intracellular)
   Genes: SDS
   KEGG R00590

28. S-methyl-5-thio-D-ribulose-1-phosphate hydro-lyase, EC 4.2.1.109
   H2O + 5-(methylsulfanyl)-2,3-dioxopentyl phosphate(2-) ⇌ S-methyl-5-thio-D-ribulose 1-phosphate(2-)  (intracellular)
   Genes: APIP
   KEGG R07392

29. 5-Methylthio-5-deoxy-D-ribose-1-phosphate ketol-isomerase, EC 5.3.1.23
   S-methyl-5-thio-alpha-D-ribose 1-phosphate(2-) ⇌ S-methyl-5-thio-D-ribulose 1-phosphate(2-)  (intracellular)
   Genes: MRI1
   KEGG R04420

30. S-methyl-5'-thioadenosine:phosphate S-methyl-5-thio-alpha-D-ribosyl-transferase, EC 2.4.2.28
   adenine + S-methyl-5-thio-alpha-D-ribose 1-phosphate(2-) ⇌ 5'-S-methyl-5'-thioadenosine + phosphate  (intracellular)
   Genes: MTAP
   KEGG R01402

Genes: BHMT, MTR, CBS, CTH, TAT, IL4I1, ADI1, APIP, MRI1, MTAP, SRM, AMD1, LOC100970247, MAT2B, MAT2A, MAT1A, AHCY, AHCYL2, AHCYL1, DNMT1, DNMT3B, DNMT3A, DNMT3L, ENOPH1, SDS, GOT1, GOT2, CDO1, MPST, TST, LDHB, LDHAL6B, LDHA, LDHC, LDHAL6A, LOC100974711